A KEGG organism pathway
Organism: Deinococcus sp. D7000 (Prokaryotes > Bacteria > Deinococcota > Deinococcus)
Projected from a reference pathway through KEGG orthologs, so not all of it need apply to this organism.
Only part of this genome's gene assignments is listed here. (part 2 of 2)

Further reactions
  Malonyl-CoA <=> Dodecanoyl-[acyl-carrier protein]. Malonyl-CoA + Acetyl-CoA <=> Dodecanoyl-[acyl-carrier protein] (R11671). Catalysed by 3-oxoacyl-[acyl-carrier protein] reductase: HLB42_12175, fabG (HLB42_14095), tmpR (HLB42_16025), HLB42_16140, HLB42_18795, HLB42_19825, HLB42_19975; enoyl-[acyl-carrier protein] reductase I: HLB42_14795; [acyl-carrier-protein] S-malonyltransferase: fabD.
  L-Aspartate <=> Oxaloacetate. L-Aspartate + 2-Oxoglutarate <=> Oxaloacetate + L-Glutamate (R00355, EC 2.6.1.1). Catalysed by aspartate aminotransferase: HLB42_04305.
  Oxaloacetate <=> Phosphoenolpyruvate. ATP + Oxaloacetate <=> ADP + Phosphoenolpyruvate + CO2 (R00341, EC 4.1.1.49). Catalysed by phosphoenolpyruvate carboxykinase (ATP): pckA (HLB42_09215).
  Pyruvate <=> Phosphoenolpyruvate. ATP + Pyruvate + H2O <=> AMP + Phosphoenolpyruvate + Orthophosphate (R00199, EC 2.7.9.2). Catalysed by pyruvate, water dikinase: ppsA (HLB42_12390).
  Pyruvate <=> Phosphoenolpyruvate. ATP + Pyruvate <=> ADP + Phosphoenolpyruvate (R00200, EC 2.7.1.40). Catalysed by pyruvate kinase: pyk (HLB42_00040).
  Pyruvate <=> Acetyl-CoA. Pyruvate + CoA + NAD+ <=> Acetyl-CoA + CO2 + NADH + H+ (R00209, EC 1.2.1.104). Catalysed by pyruvate dehydrogenase E1 component subunit alpha: pdhA (HLB42_13310); pyruvate dehydrogenase E1 component subunit beta: HLB42_13305; pyruvate dehydrogenase E1 component: aceE (HLB42_14670); dihydrolipoyl dehydrogenase: lpdA; pyruvate dehydrogenase E2 component (dihydrolipoyllysine-residue acetyltransferase): HLB42_14665.
  4-Coumarate <=> 4-Hydroxystyrene. 4-Coumarate <=> 4-Hydroxystyrene + CO2 (R02952, EC 4.1.1.102). Catalysed by flavin prenyltransferase: HLB42_06870.
  Dopamine <=> 3,4-Dihydroxyphenylacetaldehyde. Dopamine + H2O + Oxygen <=> 3,4-Dihydroxyphenylacetaldehyde + Ammonia + Hydrogen peroxide (R04300, EC 1.4.3.4). Catalysed by monoamine oxidase: HLB42_05865, HLB42_10890.
  L-Tyrosine <=> 3-(4-Hydroxyphenyl)pyruvate. L-Tyrosine + 2-Oxoglutarate <=> 3-(4-Hydroxyphenyl)pyruvate + L-Glutamate (R00734, EC 2.6.1.1, 2.6.1.9). Catalysed by aspartate aminotransferase: HLB42_04305; histidinol-phosphate aminotransferase: HLB42_04940, HLB42_17930.
  all-trans-Neurosporene <=> beta-Zeacarotene (R04801, EC 5.5.1.19). Catalysed by lycopene beta-cyclase: HLB42_07190.
  Isopentenyl diphosphate + Geranyl diphosphate <=> 2-cis,6-trans-Farnesyl diphosphate. Geranyl diphosphate + Isopentenyl diphosphate <=> 2-cis,6-trans-Farnesyl diphosphate + Diphosphate (R08528, EC 2.5.1.68). Catalysed by short-chain Z-isoprenyl diphosphate synthase: HLB42_14480.
  Dimethylallyl diphosphate <=> tRNA containing 6-isopentenyladenosine. Dimethylallyl diphosphate + tRNA adenine <=> Diphosphate + tRNA containing 6-isopentenyladenosine (R01122, EC 2.5.1.75). Catalysed by tRNA dimethylallyltransferase: miaA (HLB42_03950).
  Dimethylallyl diphosphate <=> 1-Hydroxy-2-methyl-2-butenyl 4-diphosphate. Dimethylallyl diphosphate + 2 Oxidized ferredoxin + H2O <=> 1-Hydroxy-2-methyl-2-butenyl 4-diphosphate + 2 Reduced ferredoxin + 2 H+ (R08210, EC 1.17.7.4). Catalysed by 4-hydroxy-3-methylbut-2-en-1-yl diphosphate reductase: ispH.
  Chorismate <=> 3-[(1-Carboxyvinyl)oxy]benzoate. Chorismate <=> 3-[(1-Carboxyvinyl)oxy]benzoate + H2O (R10666, EC 4.2.1.151). Catalysed by chorismate dehydratase: HLB42_01445.
  3-[(1-Carboxyvinyl)oxy]benzoate <=> 6-Amino-6-deoxyfutalosine. S-Adenosyl-L-methionine + 3-[(1-Carboxyvinyl)oxy]benzoate + H2O <=> 6-Amino-6-deoxyfutalosine + L-Methionine + HCO3- (R10667, EC 2.5.1.120). Catalysed by aminodeoxyfutalosine synthase: mqnE (HLB42_01455).
  Dehypoxanthine futalosine <=> Cyclic dehypoxanthine futalosine. Dehypoxanthine futalosine + S-Adenosyl-L-methionine <=> Cyclic dehypoxanthine futalosine + 5'-Deoxyadenosine + L-Methionine (R08588, EC 1.21.98.1). Catalysed by cyclic dehypoxanthinyl futalosine synthase: mqnC (HLB42_07480).
  Cyclic dehypoxanthine futalosine <=> 1,4-Dihydroxy-6-naphthoate. Cyclic dehypoxanthine futalosine <=> 1,4-Dihydroxy-6-naphthoate + Glycerone (R08589, EC 4.1.99.29). Catalysed by 5,8-dihydroxy-2-naphthoate synthase: HLB42_07255.
  Menaquinone <=> Menaquinol. Menaquinone + H+ + NADH <=> Menaquinol + NAD+ (R02964, EC 1.6.5.2). Catalysed by NAD(P)H dehydrogenase (quinone): wrbA (HLB42_07590), wrbA (HLB42_17135).
  6-Amino-6-deoxyfutalosine <=> Futalosine. 6-Amino-6-deoxyfutalosine + H2O <=> Futalosine + Ammonia (R10695, EC 3.5.4.40). Catalysed by aminodeoxyfutalosine deaminase: HLB42_08730.
  Futalosine <=> Dehypoxanthine futalosine. Futalosine + H2O <=> Dehypoxanthine futalosine + Hypoxanthine (R08587, EC 3.2.2.26). Catalysed by futalosine hydrolase: mqnB (HLB42_12170).
  Phylloquinol <=> Phylloquinone. Phylloquinone + NADH + H+ <=> Phylloquinol + NAD+ (R03816, EC 1.6.5.2). Catalysed by NAD(P)H dehydrogenase (quinone): wrbA.
  L-Valine <=> 3-Methyl-2-oxobutanoic acid. L-Valine + H2O + NAD+ <=> 3-Methyl-2-oxobutanoic acid + Ammonia + NADH + H+ (R01434, EC 1.4.1.9). Catalysed by leucine dehydrogenase: HLB42_13405.
  L-Isoleucine <=> (S)-3-Methyl-2-oxopentanoic acid. L-Isoleucine + NAD+ + H2O <=> (S)-3-Methyl-2-oxopentanoic acid + Ammonia + NADH + H+ (R02196, EC 1.4.1.9). Catalysed by leucine dehydrogenase: HLB42_13405.
  2-Oxoglutarate <=> (R)-2-Hydroxybutane-1,2,4-tricarboxylate. Acetyl-CoA + H2O + 2-Oxoglutarate <=> (R)-2-Hydroxybutane-1,2,4-tricarboxylate + CoA (R00271, EC 2.3.3.14). Catalysed by homocitrate synthase: lysS (HLB42_11315).
  (R)-2-Hydroxybutane-1,2,4-tricarboxylate <=> (Z)-But-1-ene-1,2,4-tricarboxylate. (R)-2-Hydroxybutane-1,2,4-tricarboxylate <=> (Z)-But-1-ene-1,2,4-tricarboxylate + H2O (R03444, EC 4.2.1.114). Catalysed by methanogen homoaconitase large subunit: HLB42_07555; methanogen homoaconitase small subunit: HLB42_08400.
  2-Oxoglutarate <=> Succinyl-CoA. 2-Oxoglutarate + CoA + NAD+ <=> Succinyl-CoA + CO2 + NADH + H+ (R08549, EC 1.2.1.105). Catalysed by 2-oxoglutarate dehydrogenase E1 component: HLB42_14720; dihydrolipoyl dehydrogenase: lpdA; 2-oxoglutarate dehydrogenase E2 component (dihydrolipoamide succinyltransferase): odhB (HLB42_02680).
  L-Glutamate <=> 2-Oxoglutarate. 2 L-Glutamate + NADP+ <=> L-Glutamine + 2-Oxoglutarate + NADPH + H+ (R00114, EC 1.4.1.13). Catalysed by glutamate synthase (NADPH) large chain: HLB42_13675; glutamate synthase (NADPH) small chain: HLB42_13670.
  L-Glutamate <=> L-Glutamyl 5-phosphate. ATP + L-Glutamate <=> ADP + L-Glutamyl 5-phosphate (R00239, EC 2.7.2.11). Catalysed by glutamate 5-kinase: proB (HLB42_01635).
  L-Glutamate <=> N-Acetyl-L-glutamate. Acetyl-CoA + L-Glutamate <=> CoA + N-Acetyl-L-glutamate (R00259, EC 2.3.1.1). Catalysed by amino-acid N-acetyltransferase: HLB42_15765; glutamate N-acetyltransferase / amino-acid N-acetyltransferase: argJ (HLB42_13560).
  N-Acetyl-L-glutamate <=> N-Acetyl-L-glutamate 5-phosphate. ATP + N-Acetyl-L-glutamate <=> ADP + N-Acetyl-L-glutamate 5-phosphate (R02649, EC 2.7.2.8). Catalysed by acetylglutamate kinase: argB (HLB42_12440).
  Protoporphyrin <=> Magnesium protoporphyrin. ATP + Protoporphyrin + Magnesium cation + H2O <=> ADP + Orthophosphate + Magnesium protoporphyrin + 2 H+ (R03877, EC 6.6.1.1). Catalysed by magnesium chelatase subunit I: HLB42_15080.
  Heme <=> Heme O. Heme + H2O + trans,trans-Farnesyl diphosphate <=> Heme O + Diphosphate (R07411, EC 2.5.1.141). Catalysed by heme o synthase: HLB42_12285.
  Heme O <=> Heme A. Heme O + H2O + 2 Acceptor <=> Heme A + 2 Reduced acceptor (R07412, EC 1.17.99.9). Catalysed by heme a synthase: HLB42_12290.
  3-Phospho-D-glycerate <=> 3-Phospho-D-glyceroyl phosphate. ATP + 3-Phospho-D-glycerate <=> ADP + 3-Phospho-D-glyceroyl phosphate (R01512, EC 2.7.2.3). Catalysed by phosphoglycerate kinase: HLB42_08365.
  3-Phospho-D-glycerate <=> 3-Phosphonooxypyruvate. 3-Phospho-D-glycerate + NAD+ <=> 3-Phosphonooxypyruvate + NADH + H+ (R01513, EC 1.1.1.95). Catalysed by D-3-phosphoglycerate dehydrogenase / 2-oxoglutarate reductase: HLB42_10955.
  L-Serine <=> Pyruvate. L-Serine <=> Pyruvate + Ammonia (R00220, EC 4.3.1.17, 4.3.1.19). Catalysed by L-serine dehydratase: sdaAA (HLB42_05760), sdaAB (HLB42_07195); threonine dehydratase: HLB42_08525, ilvA (HLB42_08845).
  L-Cystathionine <=> L-Homocysteine. L-Cystathionine + H2O <=> L-Homocysteine + Ammonia + Pyruvate (R01286, EC 4.4.1.13). Catalysed by cysteine-S-conjugate beta-lyase: HLB42_07155.
  L-Homocysteine <=> L-Methionine. 5-Methyltetrahydrofolate + L-Homocysteine <=> Tetrahydrofolate + L-Methionine (R00946, EC 2.1.1.13). Catalysed by 5-methyltetrahydrofolate--homocysteine methyltransferase: metH (HLB42_10080).
  2-(2'-Methylthio)ethylmalic acid <=> 3-(2'-Methylthio)ethylmalic acid (R08620, EC 4.2.1.170). Catalysed by 3-isopropylmalate/(R)-2-methylmalate dehydratase large subunit: HLB42_08610.
  2-Oxo-5-methylthiopentanoic acid <=> Homomethionine. 2-Oxo-5-methylthiopentanoic acid + L-Amino acid <=> Homomethionine + 2-Oxo acid (R08622, EC 2.6.1.-). Catalysed by branched-chain amino acid aminotransferase: HLB42_06420.
  D-Glycerate <=> 2-Phospho-D-glycerate. D-Glycerate + ATP <=> 2-Phospho-D-glycerate + ADP (R08572, EC 2.7.1.165). Catalysed by glycerate 2-kinase: HLB42_15695.
  2-Phospho-D-glycerate <=> Phosphoenolpyruvate. 2-Phospho-D-glycerate <=> Phosphoenolpyruvate + H2O (R00658, EC 4.2.1.11). Catalysed by enolase 1/2/3: eno (HLB42_00035).
  2-Phospho-D-glycerate <=> 3-Phospho-D-glycerate (R01518, EC 5.4.2.11, 5.4.2.12). Catalysed by 2,3-bisphosphoglycerate-dependent phosphoglycerate mutase: HLB42_00590, HLB42_11370; 2,3-bisphosphoglycerate-independent phosphoglycerate mutase: HLB42_14310.
  Ammonia <=> L-Glutamine. L-Glutamine + H2O <=> L-Glutamate + Ammonia (R00256, EC 3.5.1.2, 6.3.5.5). Catalysed by carbamoyl-phosphate synthase large subunit: carB; carbamoyl-phosphate synthase small subunit: carA; phosphoribosylformylglycinamidine synthase subunit PurQ / glutaminase: purQ (HLB42_14755).
  Acarbose <=> Acarbose 7IV-phosphate. ATP + Acarbose <=> ADP + Acarbose 7IV-phosphate (R11184, EC 2.7.1.187). Catalysed by acarbose 7IV-phosphotransferase: HLB42_20275.
  L-Proline <=> (S)-1-Pyrroline-5-carboxylate. L-Proline + NAD+ <=> (S)-1-Pyrroline-5-carboxylate + NADH + H+ (R01248, EC 1.5.1.2). Catalysed by pyrroline-5-carboxylate reductase: proC (HLB42_10765), HLB42_18290.
  L-Proline <=> (S)-1-Pyrroline-5-carboxylate. L-Proline + NADP+ <=> (S)-1-Pyrroline-5-carboxylate + NADPH + H+ (R01251, EC 1.5.1.2). Catalysed by pyrroline-5-carboxylate reductase: proC, HLB42_18290.
  L-Proline <=> (S)-1-Pyrroline-5-carboxylate. L-Proline + Quinone <=> (S)-1-Pyrroline-5-carboxylate + Hydroquinone (R01253, EC 1.5.5.2). Catalysed by proline dehydrogenase: HLB42_11520.
  ATP + Glycerol <=> ADP + sn-Glycerol 3-phosphate (R00847, EC 2.7.1.30). Catalysed by glycerol kinase: glpK (HLB42_20000).
  Links 1-Acylglycerol and Glycerol. 1-Acylglycerol + H2O <=> Glycerol + Fatty acid (R01351, EC 3.1.1.23). Catalysed by acylglycerol lipase: HLB42_11540.
  Links D-Glyceraldehyde and D-Glycerate. D-Glyceraldehyde + NAD+ + H2O <=> D-Glycerate + NADH + H+ (R01752, EC 1.2.1.3). Catalysed by aldehyde dehydrogenase (NAD+): HLB42_04255.
  Phosphatidylserine <=> Phosphatidylethanolamine. Phosphatidylserine <=> Phosphatidylethanolamine + CO2 (R02055, EC 4.1.1.65). Catalysed by phosphatidylserine decarboxylase: HLB42_01325.
  Phosphatidate <=> CDP-diacylglycerol. CTP + Phosphatidate <=> Diphosphate + CDP-diacylglycerol (R01799, EC 2.7.7.41). Catalysed by phosphatidate cytidylyltransferase: HLB42_07425.
  Phosphatidate <=> 1-Acyl-sn-glycerol 3-phosphate. Phosphatidate + CoA <=> 1-Acyl-sn-glycerol 3-phosphate + Acyl-CoA (R02241, EC 2.3.1.51). Catalysed by 1-acyl-sn-glycerol-3-phosphate acyltransferase: HLB42_02535, HLB42_09375, HLB42_19255.
  1,2-Diacyl-sn-glycerol <=> Phosphatidate. ATP + 1,2-Diacyl-sn-glycerol <=> ADP + Phosphatidate (R02240, EC 2.7.1.107). Catalysed by diacylglycerol kinase (ATP): HLB42_15595.
  ADP <=> ATP. ATP + NDP <=> ADP + Nucleoside triphosphate (R00331, EC 2.7.4.6). Catalysed by nucleoside-diphosphate kinase: ndk (HLB42_12805).
  L-Glutamate 5-semialdehyde <=> L-Glutamyl 5-phosphate. L-Glutamate 5-semialdehyde + Orthophosphate + NADP+ <=> L-Glutamyl 5-phosphate + NADPH + H+ (R03313, EC 1.2.1.41). Catalysed by glutamate-5-semialdehyde dehydrogenase: HLB42_03395.
  N-Acetyl-L-glutamate 5-semialdehyde <=> N-Acetyl-L-glutamate 5-phosphate. N-Acetyl-L-glutamate 5-semialdehyde + Orthophosphate + NADP+ <=> N-Acetyl-L-glutamate 5-phosphate + NADPH + H+ (R03443, EC 1.2.1.38). Catalysed by N-acetyl-gamma-glutamyl-phosphate reductase: argC (HLB42_14200).
  sn-Glycerol 3-phosphate <=> Glycerone phosphate. sn-Glycerol 3-phosphate + NAD+ <=> Glycerone phosphate + NADH + H+ (R00842, EC 1.1.1.94). Catalysed by glycerol-3-phosphate dehydrogenase (NAD(P)+): HLB42_15550.
  sn-Glycerol 3-phosphate <=> Glycerone phosphate. sn-Glycerol 3-phosphate + NADP+ <=> Glycerone phosphate + NADPH + H+ (R00844, EC 1.1.1.94). Catalysed by glycerol-3-phosphate dehydrogenase (NAD(P)+): HLB42_15550.
  sn-Glycerol 3-phosphate <=> Glycerone phosphate. sn-Glycerol 3-phosphate + FAD <=> Glycerone phosphate + FADH2 (R00848, EC 1.1.5.3). Catalysed by glycerol-3-phosphate dehydrogenase: HLB42_19995.
  sn-Glycerol 3-phosphate <=> 1-Acyl-sn-glycerol 3-phosphate. Acyl phosphate + sn-Glycerol 3-phosphate <=> 1-Acyl-sn-glycerol 3-phosphate + Orthophosphate (R12241, EC 2.3.1.275). Catalysed by acyl phosphate:glycerol-3-phosphate acyltransferase: HLB42_00325, HLB42_04085.
  D-Ribulose 5-phosphate <=> D-Xylulose 5-phosphate (R01529, EC 5.1.3.1). Catalysed by ribulose-phosphate 3-epimerase: rpe (HLB42_08745).
  2-Polyprenyl-6-methoxy-1,4-benzoquinone <=> 2-Polyprenyl-3-methyl-6-methoxy-1,4-benzoquinone. 2-Polyprenyl-6-methoxy-1,4-benzoquinone + S-Adenosyl-L-methionine <=> 2-Polyprenyl-3-methyl-6-methoxy-1,4-benzoquinone + S-Adenosyl-L-homocysteine (R08774). Catalysed by demethylmenaquinone methyltransferase / 2-methoxy-6-polyprenyl-1,4-benzoquinol methylase: ubiE.
  D-Fructose 6-phosphate <=> D-Fructose 1,6-bisphosphate. ATP + D-Fructose 6-phosphate <=> ADP + D-Fructose 1,6-bisphosphate (R00756, EC 2.7.1.11). Catalysed by 6-phosphofructokinase 1: pfkA (HLB42_11280).
  D-Fructose 1,6-bisphosphate <=> Glycerone phosphate + D-Glyceraldehyde 3-phosphate (R01068, EC 4.1.2.13). Catalysed by fructose-bisphosphate aldolase, class II: fba (HLB42_12865).
  D-Glyceraldehyde 3-phosphate <=> Glycerone phosphate (R01015, EC 5.3.1.1). Catalysed by triosephosphate isomerase (TIM): HLB42_08370.
  D-Glyceraldehyde 3-phosphate <=> 3-Phospho-D-glyceroyl phosphate. D-Glyceraldehyde 3-phosphate + Orthophosphate + NAD+ <=> 3-Phospho-D-glyceroyl phosphate + NADH + H+ (R01061, EC 1.2.1.12). Catalysed by glyceraldehyde 3-phosphate dehydrogenase (phosphorylating): gap (HLB42_08360).
  D-Glyceraldehyde 3-phosphate + D-Fructose 6-phosphate <=> D-Erythrose 4-phosphate + D-Xylulose 5-phosphate. D-Fructose 6-phosphate + D-Glyceraldehyde 3-phosphate <=> D-Erythrose 4-phosphate + D-Xylulose 5-phosphate (R01067, EC 2.2.1.1). Catalysed by transketolase: tkt (HLB42_02040).
  D-Glyceraldehyde 3-phosphate + Sedoheptulose 7-phosphate <=> D-Xylulose 5-phosphate + D-Ribose 5-phosphate. Sedoheptulose 7-phosphate + D-Glyceraldehyde 3-phosphate <=> D-Ribose 5-phosphate + D-Xylulose 5-phosphate (R01641, EC 2.2.1.1). Catalysed by transketolase: tkt.
  D-Ribose 5-phosphate <=> 5-Phospho-alpha-D-ribose 1-diphosphate. ATP + D-Ribose 5-phosphate <=> AMP + 5-Phospho-alpha-D-ribose 1-diphosphate (R01049, EC 2.7.6.1). Catalysed by ribose-phosphate pyrophosphokinase: HLB42_03345.
  D-Ribose 5-phosphate <=> D-Ribulose 5-phosphate (R01056, EC 5.3.1.6). Catalysed by ribose 5-phosphate isomerase A: rpiA (HLB42_15195).
  D-Glyceraldehyde 3-phosphate + Sedoheptulose 7-phosphate <=> D-Erythrose 4-phosphate + D-Fructose 6-phosphate. Sedoheptulose 7-phosphate + D-Glyceraldehyde 3-phosphate <=> D-Erythrose 4-phosphate + D-Fructose 6-phosphate (R08575, EC 2.2.1.2). Catalysed by transaldolase: tal (HLB42_01930).
  D-Fructose 6-phosphate <=> D-Fructose 1,6-bisphosphate. D-Fructose 1,6-bisphosphate + H2O <=> D-Fructose 6-phosphate + Orthophosphate (R00762, EC 3.1.3.11). Catalysed by fructose-1,6-bisphosphatase II: glpX (HLB42_07635).
  2-Oxoadipate <=> Glutaryl-CoA. 2-Oxoadipate + CoA + NAD+ <=> Glutaryl-CoA + CO2 + NADH + H+ (R01933, EC 1.2.1.-). Catalysed by dihydrolipoyl dehydrogenase: lpdA; 2-oxoglutarate dehydrogenase E2 component (dihydrolipoamide succinyltransferase): odhB.
  Glutaryl-CoA <=> Crotonoyl-CoA. Glutaryl-CoA + Electron-transferring flavoprotein <=> Crotonoyl-CoA + Reduced electron-transferring flavoprotein + CO2 (R02488, EC 1.3.8.6). Catalysed by glutaryl-CoA dehydrogenase: HLB42_09955, HLB42_19250.
  Indole <=> L-Tryptophan. L-Serine + Indole <=> L-Tryptophan + H2O (R00674, EC 4.2.1.20). Catalysed by tryptophan synthase alpha chain: HLB42_11465; tryptophan synthase beta chain: trpB.
  L-Arginine <=> Urea + L-Ornithine. L-Arginine + H2O <=> L-Ornithine + Urea (R00551, EC 3.5.3.1). Catalysed by arginase: rocF (HLB42_01175).
  L-Arginine <=> Agmatine. L-Arginine <=> Agmatine + CO2 (R00566, EC 4.1.1.19). Catalysed by arginine decarboxylase: speA (HLB42_11145).
  Agmatine <=> Putrescine. Agmatine + H2O <=> Putrescine + Urea (R01157, EC 3.5.3.11). Catalysed by agmatinase: HLB42_07210.
  Agmatine <=> N-Carbamoylputrescine. Agmatine + H2O <=> N-Carbamoylputrescine + Ammonia (R01416, EC 3.5.3.12). Catalysed by agmatine deiminase: HLB42_01515.
  Agmatine <=> N1-[(S)-3-amino-3-carboxypropyl]agmatine. N1-[(S)-3-amino-3-carboxypropyl]agmatine + NADP+ + H2O <=> Agmatine + L-Aspartate 4-semialdehyde + NADPH + H+ (R13291, EC 1.5.1.55). Catalysed by carboxyaminopropylagmatine dehydrogenase: HLB42_03780.
  N1-[(S)-3-amino-3-carboxypropyl]agmatine <=> N1-(3-Aminopropyl)agmatine. N1-[(S)-3-amino-3-carboxypropyl]agmatine <=> N1-(3-Aminopropyl)agmatine + CO2 (R13284, EC 4.1.1.127). Catalysed by carboxyaminopropylagmatine decarboxylase: nspC (HLB42_08760).
  Prephenate <=> 3-(4-Hydroxyphenyl)pyruvate. Prephenate + NAD+ <=> 3-(4-Hydroxyphenyl)pyruvate + CO2 + NADH + H+ (R01728, EC 1.3.1.12). Catalysed by prephenate dehydrogenase: HLB42_03740.
  Isocitrate <=> Oxalosuccinate. Isocitrate + NADP+ <=> Oxalosuccinate + NADPH + H+ (R01899, EC 1.1.1.42). Catalysed by isocitrate dehydrogenase: HLB42_02475, icd (HLB42_11335).
  Oxalosuccinate <=> 2-Oxoglutarate. Oxalosuccinate <=> 2-Oxoglutarate + CO2 (R00268, EC 1.1.1.42). Catalysed by isocitrate dehydrogenase: HLB42_02475, icd.
  (S)-Malate <=> Fumarate. (S)-Malate <=> Fumarate + H2O (R01082, EC 4.2.1.2). Catalysed by fumarate hydratase, class II: fumC (HLB42_16705).
  D-Glucose 1-phosphate <=> alpha-D-Glucose 6-phosphate (R00959, EC 5.4.2.2). Catalysed by phosphoglucomutase: HLB42_09130.
  alpha-D-Glucose 6-phosphate <=> beta-D-Glucose 6-phosphate (R02739, EC 5.3.1.9). Catalysed by glucose-6-phosphate isomerase: pgi (HLB42_13285).
  beta-D-Glucose 6-phosphate <=> D-Glucono-1,5-lactone 6-phosphate. beta-D-Glucose 6-phosphate + NADP+ <=> D-Glucono-1,5-lactone 6-phosphate + NADPH + H+ (R02736, EC 1.1.1.363, 1.1.1.49). Catalysed by glucose-6-phosphate 1-dehydrogenase: HLB42_07470.
  D-Glucono-1,5-lactone 6-phosphate <=> 6-Phospho-D-gluconate. D-Glucono-1,5-lactone 6-phosphate + H2O <=> 6-Phospho-D-gluconate (R02035, EC 3.1.1.31). Catalysed by 6-phosphogluconolactonase: pgl (HLB42_07460).
  6-Phospho-D-gluconate <=> D-Ribulose 5-phosphate. 6-Phospho-D-gluconate + NADP+ <=> D-Ribulose 5-phosphate + CO2 + NADPH + H+ (R01528, EC 1.1.1.44). Catalysed by 6-phosphogluconate dehydrogenase: gnd (HLB42_07475), gnd (HLB42_07605).
  6-Phospho-D-gluconate <=> D-Ribulose 5-phosphate. 6-Phospho-D-gluconate + NAD+ <=> D-Ribulose 5-phosphate + CO2 + NADH + H+ (R10221, EC 1.1.1.343). Catalysed by 6-phosphogluconate dehydrogenase: gnd.
  beta-D-Glucose 6-phosphate <=> D-Glucono-1,5-lactone 6-phosphate. beta-D-Glucose 6-phosphate + NAD+ <=> D-Glucono-1,5-lactone 6-phosphate + NADH + H+ (R10907, EC 1.1.1.363). Catalysed by glucose-6-phosphate 1-dehydrogenase: HLB42_07470.
  alpha-D-Glucose 6-phosphate <=> beta-D-Fructose 6-phosphate (R02740, EC 5.3.1.9). Catalysed by glucose-6-phosphate isomerase: pgi.
  alpha-D-Glucose 6-phosphate <=> D-Fructose 6-phosphate (R13199, EC 5.3.1.9). Catalysed by glucose-6-phosphate isomerase: pgi.
  D-Glucose 1-phosphate <=> D-Glucose 6-phosphate (R08639, EC 5.4.2.2). Catalysed by phosphoglucomutase: HLB42_09130.
  D-Glucose 6-phosphate <=> D-Glucose. ATP + D-Glucose <=> ADP + D-Glucose 6-phosphate (R00299, EC 2.7.1.2). Catalysed by glucokinase: HLB42_00560.
  D-Glucono-1,5-lactone <=> D-Gluconic acid. D-Glucono-1,5-lactone + H2O <=> D-Gluconic acid (R01519, EC 3.1.1.17). Catalysed by gluconolactonase: HLB42_18770.
  D-Gluconic acid <=> 6-Phospho-D-gluconate. ATP + D-Gluconic acid <=> ADP + 6-Phospho-D-gluconate (R01737, EC 2.7.1.12). Catalysed by gluconokinase: HLB42_03570.
  D-Glucose 6-phosphate <=> D-Fructose 6-phosphate (R00771, EC 5.3.1.9). Catalysed by glucose-6-phosphate isomerase: pgi.
  1D-myo-Inositol 3-phosphate <=> myo-Inositol. 1D-myo-Inositol 3-phosphate + H2O <=> myo-Inositol + Orthophosphate (R01187, EC 3.1.3.25). Catalysed by myo-inositol-1(or 4)-monophosphatase: HLB42_00735.
  Starch <=> D-Glucose 1-phosphate. Starch + Orthophosphate <=> Amylose + D-Glucose 1-phosphate (R02111, EC 2.4.1.1). Catalysed by glycogen phosphorylase: HLB42_06300; 4-alpha-glucanotransferase: malQ (HLB42_10530); pullulanase: pulA (HLB42_15180).
  Starch <=> Maltose + Dextrin. Starch <=> Dextrin + Maltose (R02112, EC 3.2.1.1, 3.2.1.133). Catalysed by cyclomaltodextrinase / maltogenic alpha-amylase / neopullulanase: HLB42_11710; maltose alpha-D-glucosyltransferase / alpha-amylase: treS (HLB42_10670).
  Maltodextrin <=> Maltose. Maltodextrin + H2O <=> Maltose (R11262, EC 3.2.1.1, 3.2.1.133). Catalysed by cyclomaltodextrinase / maltogenic alpha-amylase / neopullulanase: HLB42_11710; maltose alpha-D-glucosyltransferase / alpha-amylase: treS.
  L-Homoserine <=> O-Succinyl-L-homoserine. Succinyl-CoA + L-Homoserine <=> CoA + O-Succinyl-L-homoserine (R01777, EC 2.3.1.46). Catalysed by homoserine O-acetyltransferase/O-succinyltransferase: HLB42_03895, HLB42_09025, HLB42_18675.
  Succinate <=> Succinyl-CoA. ATP + Succinate + CoA <=> ADP + Orthophosphate + Succinyl-CoA (R00405, EC 6.2.1.5). Catalysed by succinyl-CoA synthetase alpha subunit: sucD (HLB42_08150); succinyl-CoA synthetase beta subunit: sucC (HLB42_08145).
  Succinate <=> Fumarate. Quinone + Succinate <=> Hydroquinone + Fumarate (R02164, EC 1.3.5.1). Catalysed by succinate dehydrogenase flavoprotein subunit: HLB42_06660; succinate dehydrogenase iron-sulfur subunit: HLB42_06655; succinate dehydrogenase cytochrome b subunit: sdhC (HLB42_06670).
  L-Threonine <=> Glycine. L-Threonine <=> Glycine + Acetaldehyde (R00751, EC 4.1.2.48). Catalysed by threonine aldolase: HLB42_03430.
  L-Threonine <=> 2-Oxobutanoate. L-Threonine <=> 2-Oxobutanoate + Ammonia (R00996, EC 4.3.1.19). Catalysed by threonine dehydratase: HLB42_08525, ilvA.
  Penicillin <=> 6-Aminopenicillanate. Penicillin + H2O <=> Carboxylate + 6-Aminopenicillanate (R02170, EC 3.5.1.11). Catalysed by penicillin G amidase: HLB42_10835.
  Aminofructose 6-phosphate <=> Iminoerythrose 4-phosphate. Aminofructose 6-phosphate + D-Ribose 5-phosphate <=> Iminoerythrose 4-phosphate + Sedoheptulose 7-phosphate (R06590, EC 2.2.1.1). Catalysed by transketolase: tkt.
  AMP <=> ADP. ATP + AMP <=> 2 ADP (R00127, EC 2.7.4.3). Catalysed by adenylate kinase: HLB42_05545.
  IMP <=> 1-(5'-Phosphoribosyl)-5-formamido-4-imidazolecarboxamide. IMP + H2O <=> 1-(5'-Phosphoribosyl)-5-formamido-4-imidazolecarboxamide (R01127, EC 3.5.4.10). Catalysed by phosphoribosylaminoimidazolecarboxamide formyltransferase / IMP cyclohydrolase: purH (HLB42_11750).
  IMP <=> Xanthosine 5'-phosphate. IMP + NAD+ + H2O <=> Xanthosine 5'-phosphate + NADH + H+ (R01130, EC 1.1.1.205). Catalysed by IMP dehydrogenase: guaB (HLB42_14790).
  Xanthosine 5'-phosphate <=> Xanthine. Xanthosine 5'-phosphate + Diphosphate <=> Xanthine + 5-Phospho-alpha-D-ribose 1-diphosphate (R02142, EC 2.4.2.22, 2.4.2.8). Catalysed by hypoxanthine phosphoribosyltransferase: hpt (HLB42_02830); xanthine phosphoribosyltransferase: xpt (HLB42_02605).
  Xanthosine 5'-phosphate <=> Xanthosine. Xanthosine 5'-phosphate + H2O <=> Xanthosine + Orthophosphate (R02719, EC 3.1.3.5). Catalysed by 5'-nucleotidase: HLB42_10525, HLB42_21060; 5'/3'-nucleotidase: surE (HLB42_09445); 5'-nucleotidase / UDP-sugar diphosphatase: HLB42_03940.
  Xanthosine <=> Xanthine. Xanthosine + Orthophosphate <=> Xanthine + alpha-D-Ribose 1-phosphate (R02297, EC 2.4.2.1). Catalysed by purine-nucleoside phosphorylase: deoD (HLB42_11390).
  L-Asparagine <=> L-Aspartate. L-Asparagine + H2O <=> L-Aspartate + Ammonia (R00485, EC 3.5.1.1). Catalysed by L-asparaginase: HLB42_11650.
  Sulfate <=> Adenylyl sulfate. ATP + Sulfate <=> Diphosphate + Adenylyl sulfate (R00529, EC 2.7.7.4). Catalysed by sulfate adenylyltransferase: sat (HLB42_02625).
  L-Asparagine <=> L-Aspartate. ATP + L-Aspartate + L-Glutamine + H2O <=> AMP + Diphosphate + L-Asparagine + L-Glutamate (R00578, EC 6.3.5.4). Catalysed by asparagine synthase (glutamine-hydrolysing): HLB42_04955, HLB42_15290.
  (S)-Lactate <=> Pyruvate. (S)-Lactate + NAD+ <=> Pyruvate + NADH + H+ (R00703, EC 1.1.1.27). Catalysed by L-lactate dehydrogenase: HLB42_11695.
  Ethanol <=> Acetaldehyde. Ethanol + NAD+ <=> Acetaldehyde + NADH + H+ (R00754, EC 1.1.1.1). Catalysed by alcohol dehydrogenase, propanol-preferring: HLB42_20025.
  5-Phosphoribosylamine <=> 5-Phospho-alpha-D-ribose 1-diphosphate. 5-Phosphoribosylamine + Diphosphate + L-Glutamate <=> L-Glutamine + 5-Phospho-alpha-D-ribose 1-diphosphate + H2O (R01072, EC 2.4.2.14). Catalysed by amidophosphoribosyltransferase: purF (HLB42_14735).
  L-Leucine <=> 4-Methyl-2-oxopentanoate. L-Leucine + H2O + NAD+ <=> 4-Methyl-2-oxopentanoate + Ammonia + NADH + H+ (R01088, EC 1.4.1.9). Catalysed by leucine dehydrogenase: HLB42_13405.
  L-Leucine <=> 4-Methyl-2-oxopentanoate. L-Leucine + 2-Oxoglutarate <=> 4-Methyl-2-oxopentanoate + L-Glutamate (R01090, EC 2.6.1.42). Catalysed by branched-chain amino acid aminotransferase: HLB42_06420.
  Butanoyl-CoA <=> Crotonoyl-CoA. Butanoyl-CoA + FAD <=> FADH2 + Crotonoyl-CoA (R01175, EC 1.3.8.7). Catalysed by acyl-CoA dehydrogenase: HLB42_04870, HLB42_18995, HLB42_19185.
  alpha-D-Glucose <=> beta-D-Glucose (R01602, EC 5.1.3.3). Catalysed by aldose 1-epimerase: HLB42_02360, HLB42_04040.
  beta-D-Glucose <=> beta-D-Glucose 6-phosphate. ATP + beta-D-Glucose <=> ADP + beta-D-Glucose 6-phosphate (R01600, EC 2.7.1.2). Catalysed by glucokinase: HLB42_00560.
  beta-D-Glucose <=> beta-D-Glucose 6-phosphate. Polyphosphate + beta-D-Glucose <=> Polyphosphate + beta-D-Glucose 6-phosphate (R02187, EC 2.7.1.63). Catalysed by polyphosphate glucokinase: HLB42_09925.
  Apo-[acyl-carrier protein] <=> Acyl-carrier protein. CoA + Apo-[acyl-carrier protein] <=> Adenosine 3',5'-bisphosphate + Acyl-carrier protein (R01625, EC 2.7.8.7). Catalysed by holo-[acyl-carrier protein] synthase: HLB42_04660.
  alpha-D-Glucose <=> alpha-D-Glucose 6-phosphate. ATP + alpha-D-Glucose <=> ADP + alpha-D-Glucose 6-phosphate (R01786, EC 2.7.1.2). Catalysed by glucokinase: HLB42_00560.
  Homoisocitrate <=> 2-Oxoadipate. Homoisocitrate + NAD+ <=> 2-Oxoadipate + CO2 + NADH + H+ (R01934, EC 1.1.1.87). Catalysed by homoisocitrate dehydrogenase: HLB42_10275.
  alpha-D-Glucose <=> alpha-D-Glucose 6-phosphate. Polyphosphate + alpha-D-Glucose <=> Polyphosphate + alpha-D-Glucose 6-phosphate (R02189, EC 2.7.1.63). Catalysed by polyphosphate glucokinase: HLB42_09925.
  Prunasin <=> Mandelonitrile. Prunasin + H2O <=> Mandelonitrile + D-Glucose (R02558, EC 3.2.1.21). Catalysed by beta-glucosidase: HLB42_08350; beta-glucosidase: HLB42_08340.
  Prunasin <=> Amygdalin. Prunasin + D-Glucose <=> Amygdalin + H2O (R02985, EC 3.2.1.21). Catalysed by beta-glucosidase: HLB42_08350; beta-glucosidase: HLB42_08340.
  (S)-3-Hydroxybutanoyl-CoA <=> Crotonoyl-CoA. (S)-3-Hydroxybutanoyl-CoA <=> Crotonoyl-CoA + H2O (R03026, EC 4.2.1.150). Catalysed by short-chain-enoyl-CoA hydratase: HLB42_16205.
  (S)-2-Methylbutanoyl-CoA <=> 2-Methylbut-2-enoyl-CoA. (S)-2-Methylbutanoyl-CoA + Acceptor <=> 2-Methylbut-2-enoyl-CoA + Reduced acceptor (R03172, EC 1.3.8.7). Catalysed by acyl-CoA dehydrogenase: HLB42_04870, HLB42_18995, HLB42_19185.
  Links (S)-2-Methylbutanoyl-CoA and CoA. (S)-2-Methylbutanoyl-CoA + Enzyme N6-(dihydrolipoyl)lysine <=> CoA + [Dihydrolipoyllysine-residue (2-methylpropanoyl)transferase] S-(2-methylbutanoyl)dihydrolipoyllysine (R03174, EC 2.3.1.168). Catalysed by 2-oxoisovalerate dehydrogenase E2 component (dihydrolipoyl transacylase): HLB42_16845.
  5-Phosphoribosylamine <=> 5'-Phosphoribosylglycinamide. ATP + 5-Phosphoribosylamine + Glycine <=> ADP + Orthophosphate + 5'-Phosphoribosylglycinamide (R04144, EC 6.3.4.13). Catalysed by phosphoribosylamine---glycine ligase: purD (HLB42_04215).
  5'-Phosphoribosylglycinamide <=> 5'-Phosphoribosyl-N-formylglycinamide. 10-Formyltetrahydrofolate + 5'-Phosphoribosylglycinamide <=> Tetrahydrofolate + 5'-Phosphoribosyl-N-formylglycinamide (R04325, EC 2.1.2.2). Catalysed by phosphoribosylglycinamide formyltransferase 1: HLB42_14235.
  5'-Phosphoribosyl-N-formylglycinamide <=> 2-(Formamido)-N1-(5'-phosphoribosyl)acetamidine. ATP + 5'-Phosphoribosyl-N-formylglycinamide + L-Glutamine + H2O <=> ADP + Orthophosphate + 2-(Formamido)-N1-(5'-phosphoribosyl)acetamidine + L-Glutamate (R04463, EC 6.3.5.3). Catalysed by phosphoribosylformylglycinamidine synthase subunit PurS: purS (HLB42_14765); phosphoribosylformylglycinamidine synthase subunit PurQ / glutaminase: purQ; phosphoribosylformylglycinamidine synthase subunit PurL: purL (HLB42_14740).
  2-(Formamido)-N1-(5'-phosphoribosyl)acetamidine <=> Aminoimidazole ribotide. ATP + 2-(Formamido)-N1-(5'-phosphoribosyl)acetamidine <=> ADP + Orthophosphate + Aminoimidazole ribotide (R04208, EC 6.3.3.1). Catalysed by phosphoribosylformylglycinamidine cyclo-ligase: HLB42_11740.
  Aminoimidazole ribotide <=> 5-Carboxyamino-1-(5-phospho-D-ribosyl)imidazole. ATP + Aminoimidazole ribotide + HCO3- <=> ADP + Orthophosphate + 5-Carboxyamino-1-(5-phospho-D-ribosyl)imidazole (R07404, EC 6.3.4.18). Catalysed by 5-(carboxyamino)imidazole ribonucleotide synthase: purK (HLB42_12415).
  5-Carboxyamino-1-(5-phospho-D-ribosyl)imidazole <=> 1-(5-Phospho-D-ribosyl)-5-amino-4-imidazolecarboxylate (R07405, EC 5.4.99.18). Catalysed by 5-(carboxyamino)imidazole ribonucleotide mutase: purE (HLB42_12410).
  1-(5-Phospho-D-ribosyl)-5-amino-4-imidazolecarboxylate <=> 1-(5'-Phosphoribosyl)-5-amino-4-(N-succinocarboxamide)-imidazole. ATP + 1-(5-Phospho-D-ribosyl)-5-amino-4-imidazolecarboxylate + L-Aspartate <=> ADP + Orthophosphate + 1-(5'-Phosphoribosyl)-5-amino-4-(N-succinocarboxamide)-imidazole (R04591, EC 6.3.2.6). Catalysed by phosphoribosylaminoimidazole-succinocarboxamide synthase: HLB42_14770.
  1-(5'-Phosphoribosyl)-5-amino-4-(N-succinocarboxamide)-imidazole <=> 1-(5'-Phosphoribosyl)-5-amino-4-imidazolecarboxamide. 1-(5'-Phosphoribosyl)-5-amino-4-(N-succinocarboxamide)-imidazole <=> Fumarate + 1-(5'-Phosphoribosyl)-5-amino-4-imidazolecarboxamide (R04559, EC 4.3.2.2). Catalysed by adenylosuccinate lyase: HLB42_10225.
  1-(5'-Phosphoribosyl)-5-amino-4-imidazolecarboxamide <=> 1-(5'-Phosphoribosyl)-5-formamido-4-imidazolecarboxamide. 10-Formyltetrahydrofolate + 1-(5'-Phosphoribosyl)-5-amino-4-imidazolecarboxamide <=> Tetrahydrofolate + 1-(5'-Phosphoribosyl)-5-formamido-4-imidazolecarboxamide (R04560, EC 2.1.2.3). Catalysed by phosphoribosylaminoimidazolecarboxamide formyltransferase / IMP cyclohydrolase: purH.
  Homoisocitrate <=> (Z)-But-1-ene-1,2,4-tricarboxylate. Homoisocitrate <=> (Z)-But-1-ene-1,2,4-tricarboxylate + H2O (R04371, EC 4.2.1.114). Catalysed by methanogen homoaconitase large subunit: HLB42_07555; methanogen homoaconitase small subunit: HLB42_08400.
  2-Octaprenyl-6-methoxy-1,4-benzoquinone <=> 2-Octaprenyl-3-methyl-6-methoxy-1,4-benzoquinone. 2-Octaprenyl-6-methoxy-1,4-benzoquinone + S-Adenosyl-L-methionine <=> 2-Octaprenyl-3-methyl-6-methoxy-1,4-benzoquinone + S-Adenosyl-L-homocysteine (R04990). Catalysed by demethylmenaquinone methyltransferase / 2-methoxy-6-polyprenyl-1,4-benzoquinol methylase: ubiE.
  D-Fructose <=> D-Fructose 6-phosphate. ATP + D-Fructose <=> ADP + D-Fructose 6-phosphate (R00760, EC 2.7.1.4). Catalysed by fructokinase: HLB42_15030.
  Sucrose <=> D-Fructose. Sucrose + H2O <=> D-Fructose + D-Glucose (R00801, EC 3.2.1.20). Catalysed by alpha-glucosidase: HLB42_06145, HLB42_10055.
  (S)-3-Methyl-2-oxopentanoic acid + Enzyme N6-(lipoyl)lysine <=> [Dihydrolipoyllysine-residue (2-methylpropanoyl)transferase] S-(2-methylbutanoyl)dihydrolipoyllysine + CO2 (R04225, EC 1.2.4.4). Catalysed by 2-oxoisovalerate dehydrogenase E1 component subunit alpha: HLB42_16830; 2-oxoisovalerate dehydrogenase E1 component subunit beta: HLB42_16835.
  Prephytoene diphosphate <=> all-trans-Phytoene + Diphosphate (R07270, EC 2.5.1.32). Catalysed by 15-cis-phytoene synthase: HLB42_03935.
  Enzyme N6-(dihydrolipoyl)lysine + NAD+ <=> Enzyme N6-(lipoyl)lysine + NADH + H+ (R07618, EC 1.8.1.4). Catalysed by dihydrolipoyl dehydrogenase: lpdA.

Other genes on the map
  plsX (HLB42_05825): (GenBank) phosphate acyltransferase PlsX [K03621; EC 2.3.1.274]
  HLB42_04115: [LysW]-aminoadipate kinase [K05828; EC 2.7.2.17, 2.7.2.19]
  HLB42_11310: N-acetyl-gamma-glutamyl-phosphate reductase [K05829; EC 1.2.1.103, 1.2.1.106]
  HLB42_10995: aspartate aminotransferase family protein [K05830; EC 2.6.1.118, 2.6.1.124]
  aguB (HLB42_05105): (GenBank) N-carbamoylputrescine amidase [K12251; EC 3.5.1.53]

Name of this pathway: Biosynthesis of secondary metabolites - Deinococcus sp. D7000
KEGG pathway deid01110

Modules complete in this genome
  Valine/isoleucine biosynthesis, pyruvate => valine / 2-oxobutanoate => isoleucine (M00019)
  Tryptophan biosynthesis, chorismate => tryptophan (M00023)
  C10-C20 isoprenoid biosynthesis, bacteria (M00364)
  Histidine biosynthesis, PRPP => histidine (M00026)
  Glyoxylate cycle (M00012)
  Threonine biosynthesis, aspartate => homoserine => threonine (M00018)
  C5 isoprenoid biosynthesis, non-mevalonate pathway (M00096)
  Lycopene biosynthesis, geranylgeranyl-PP => lycopene (M00097)
  Leucine biosynthesis, 2-oxoisovalerate => 2-oxoisocaproate (M00432)
  dTDP-L-Rha biosynthesis, Glc-1P => dTDP-L-Rha (M00793)
